A KEGG organism pathway
Organism: Pseudomonas aeruginosa NCGM 1900 (Prokaryotes > Bacteria > other Gammaproteobacteria > Pseudomonas)
Genes are placed on KEGG's reference pathway by orthology. The organism may not use every step.

[Reaction sequence 1]
Step 1: ADP => dADP. dADP + Thioredoxin disulfide + H2O <=> Thioredoxin + ADP (R02017, EC 1.17.4.1). Catalysed by ribonucleoside-diphosphate reductase alpha chain: nrdA (NCGM1900_1438), NCGM1900_6356; ribonucleoside-diphosphate reductase beta chain: nrdB (NCGM1900_1439).
Step 2: dADP <=> dATP. ATP + dADP <=> ADP + dATP (R01137, EC 2.7.4.6). Catalysed by nucleoside-diphosphate kinase: ndk (NCGM1900_1170).
Step 3: New starting compound: GDP => dGDP. dGDP + Thioredoxin disulfide + H2O <=> GDP + Thioredoxin (R02019, EC 1.17.4.1). Catalysed by ribonucleoside-diphosphate reductase alpha chain: nrdA, NCGM1900_6356; ribonucleoside-diphosphate reductase beta chain: nrdB.
Step 4: dGDP <=> dGTP. ATP + dGDP <=> ADP + dGTP (R01857, EC 2.7.4.6). Catalysed by nucleoside-diphosphate kinase: ndk.
Step 5: New starting compound: CDP => dCDP. dCDP + Thioredoxin disulfide + H2O <=> Thioredoxin + CDP (R02024, EC 1.17.4.1). Catalysed by ribonucleoside-diphosphate reductase alpha chain: nrdA, NCGM1900_6356; ribonucleoside-diphosphate reductase beta chain: nrdB.
Step 6: dCDP <=> dCTP. ATP + dCDP <=> ADP + dCTP (R02326, EC 2.7.4.6). Catalysed by nucleoside-diphosphate kinase: ndk.
Step 7: New starting compound: UDP <=> dUDP. dUDP + Thioredoxin disulfide + H2O <=> Thioredoxin + UDP (R02018, EC 1.17.4.1). Catalysed by ribonucleoside-diphosphate reductase alpha chain: nrdA, NCGM1900_6356; ribonucleoside-diphosphate reductase beta chain: nrdB.
Step 8: dUDP <=> dUTP. ATP + dUDP <=> ADP + dUTP (R02331, EC 2.7.4.6). Catalysed by nucleoside-diphosphate kinase: ndk.

[Reaction sequence 2]
Step 1: UDP <=> dUDP. Reaction R02018 (nrdA, NCGM1900_6356, nrdB), as in step 7 of reaction sequence 1.
Step 2: dUDP <=> dUTP. Reaction R02331 (ndk), as in step 8 of reaction sequence 1.
Step 3: dUTP => dUMP. dUTP + H2O <=> dUMP + Diphosphate (R02100, EC 3.6.1.23). Catalysed by dUTP diphosphatase: dut (NCGM1900_6164).
Step 4: dUMP => dTMP. dUMP + 5,10-Methylenetetrahydrofolate <=> Dihydrofolate + dTMP (R02101, EC 2.1.1.45). Catalysed by thymidylate synthase: thyA (NCGM1900_0345).
Step 5: dTMP => dTDP. ATP + dTMP <=> ADP + dTDP (R02094, EC 2.7.4.9). Catalysed by dTMP kinase: tmk (NCGM1900_3346).
Step 6: dTDP <=> dTTP. ATP + dTDP <=> ADP + dTTP (R02093, EC 2.7.4.6). Catalysed by nucleoside-diphosphate kinase: ndk.

[Reaction sequence 3]
Step 1: IMP => Xanthosine 5'-phosphate. IMP + NAD+ + H2O <=> Xanthosine 5'-phosphate + NADH + H+ (R01130, EC 1.1.1.205). Catalysed by IMP dehydrogenase: guaB (NCGM1900_1210).
Step 2: Xanthosine 5'-phosphate => GMP. ATP + Xanthosine 5'-phosphate + Ammonia <=> AMP + Diphosphate + GMP (R01230, EC 6.3.5.2). Catalysed by GMP synthase (glutamine-hydrolysing): guaA (NCGM1900_1211). Alternatively: ATP + Xanthosine 5'-phosphate + L-Glutamine + H2O <=> AMP + Diphosphate + GMP + L-Glutamate (R01231, EC 6.3.5.2). Catalysed by GMP synthase (glutamine-hydrolysing): guaA.
Step 3: GMP <=> GDP. ATP + GMP <=> ADP + GDP (R00332, EC 2.7.4.8). Catalysed by guanylate kinase: gmk (NCGM1900_6179).
Step 4: GDP <=> GTP. ATP + GDP <=> ADP + GTP (R00330, EC 2.7.4.6). Catalysed by nucleoside-diphosphate kinase: ndk.

[Reaction sequence 4]
Step 1: UMP <=> UDP. ATP + UMP <=> ADP + UDP (R00158, EC 2.7.4.22). Catalysed by uridylate kinase: pyrH (NCGM1900_2622).
Step 2: UDP <=> UTP. ATP + UDP <=> ADP + UTP (R00156, EC 2.7.4.6). Catalysed by nucleoside-diphosphate kinase: ndk.
Step 3: UTP => CTP. ATP + UTP + Ammonia <=> ADP + Orthophosphate + CTP (R00571, EC 6.3.4.2). Catalysed by CTP synthase: pyrG (NCGM1900_2639). Alternatively: ATP + UTP + L-Glutamine + H2O <=> ADP + Orthophosphate + CTP + L-Glutamate (R00573, EC 6.3.4.2). Catalysed by CTP synthase: pyrG.
Step 4: CTP <=> CDP. ATP + CDP <=> ADP + CTP (R00570, EC 2.7.4.6). Catalysed by nucleoside-diphosphate kinase: ndk.

[Reaction sequence 5 (genes listed for only part of it)]
Step 1: AMP => IMP. Reaction R00181. No gene is listed for this step.
Step 2: IMP => Inosine. IMP + H2O <=> Inosine + Orthophosphate (R01126, EC 3.1.3.5, 3.1.3.-). Catalysed by 5'/3'-nucleotidase: surE (NCGM1900_2651); GMP/IMP 5'-nucleotidase: NCGM1900_5969.
Step 3: From the substrate of step 1: AMP => Adenosine. AMP + H2O <=> Adenosine + Orthophosphate (R00183, EC 3.1.3.5). Catalysed by 5'/3'-nucleotidase: surE.
Step 4: Adenosine => Inosine. Adenosine + H2O <=> Inosine + Ammonia (R01560, EC 3.5.4.4). Catalysed by purine-nucleoside/S-methyl-5'-thioadenosine phosphorylase / adenosine deaminase: NCGM1900_2381, NCGM1900_5115.
Step 5: Inosine <=> Hypoxanthine. Inosine + Orthophosphate <=> Hypoxanthine + alpha-D-Ribose 1-phosphate (R01863, EC 2.4.2.1). Catalysed by purine-nucleoside/S-methyl-5'-thioadenosine phosphorylase / adenosine deaminase: NCGM1900_2381, NCGM1900_5115; purine/pyrimidine-nucleoside phosphorylase: yaiE (NCGM1900_5002).
Step 6: Hypoxanthine => Xanthine. Hypoxanthine + NAD+ + H2O <=> Xanthine + NADH + H+ (R01768, EC 1.17.1.4). Catalysed by xanthine dehydrogenase YagR molybdenum-binding subunit: NCGM1900_4552; xanthine dehydrogenase YagS FAD-binding subunit: NCGM1900_4553; xanthine dehydrogenase small subunit: xdhA (NCGM1900_5057); xanthine dehydrogenase large subunit: xdhB (NCGM1900_5058); xanthine dehydrogenase YagT iron-sulfur-binding subunit: NCGM1900_4554.
Step 7: Xanthine => Urate. Xanthine + NAD+ + H2O <=> Urate + NADH + H+ (R02103, EC 1.17.1.4). Catalysed by xanthine dehydrogenase YagR molybdenum-binding subunit: NCGM1900_4552; xanthine dehydrogenase YagS FAD-binding subunit: NCGM1900_4553; xanthine dehydrogenase small subunit: xdhA; xanthine dehydrogenase large subunit: xdhB; xanthine dehydrogenase YagT iron-sulfur-binding subunit: NCGM1900_4554.

[Reaction sequence 6]
Step 1: IMP => N6-(1,2-Dicarboxyethyl)-AMP. GTP + IMP + L-Aspartate <=> GDP + Orthophosphate + N6-(1,2-Dicarboxyethyl)-AMP (R01135, EC 6.3.4.4). Catalysed by adenylosuccinate synthase: purA (NCGM1900_5684).
Step 2: N6-(1,2-Dicarboxyethyl)-AMP => AMP. N6-(1,2-Dicarboxyethyl)-AMP <=> Fumarate + AMP (R01083, EC 4.3.2.2). Catalysed by adenylosuccinate lyase: NCGM1900_2767, NCGM1900_2769, purB (NCGM1900_3884).
Step 3: AMP <=> ADP. ATP + AMP <=> 2 ADP (R00127, EC 2.7.4.3). Catalysed by adenylate kinase: adk (NCGM1900_2590).
Step 4: ADP <=> ATP. ATP + NDP <=> ADP + Nucleoside triphosphate (R00331, EC 2.7.4.6). Catalysed by nucleoside-diphosphate kinase: ndk.

[Reaction sequence 7]
Step 1: GMP => Guanosine. GMP + H2O <=> Guanosine + Orthophosphate (R01227, EC 3.1.3.5, 3.1.3.-). Catalysed by 5'/3'-nucleotidase: surE; GMP/IMP 5'-nucleotidase: NCGM1900_5969.
Step 2: Guanosine <=> Guanine. Guanosine + Orthophosphate <=> Guanine + alpha-D-Ribose 1-phosphate (R02147, EC 2.4.2.1). Catalysed by purine-nucleoside/S-methyl-5'-thioadenosine phosphorylase / adenosine deaminase: NCGM1900_2381, NCGM1900_5115; purine/pyrimidine-nucleoside phosphorylase: yaiE.
Step 3: Guanine => Xanthine. Guanine + H2O <=> Xanthine + Ammonia (R01676, EC 3.5.4.3). Catalysed by guanine deaminase: guaD (NCGM1900_0124), NCGM1900_4030, gda1 (NCGM1900_5060).
Step 4: Xanthine => Urate. Reaction R02103 (NCGM1900_4552, NCGM1900_4553, xdhA, xdhB, NCGM1900_4554), as in step 7 of reaction sequence 5.

[Further reactions]
- AMP => Adenine. AMP + H2O <=> Adenine + D-Ribose 5-phosphate (R00182, EC 3.2.2.4). Catalysed by AMP nucleosidase: NCGM1900_0993; pyrimidine/purine-5'-nucleotide nucleosidase: NCGM1900_0845.
- Adenine <=> AMP. AMP + Diphosphate <=> Adenine + 5-Phospho-alpha-D-ribose 1-diphosphate (R00190, EC 2.4.2.7). Catalysed by adenine phosphoribosyltransferase: apt (NCGM1900_5037).
- Adenine => Hypoxanthine. Adenine + H2O <=> Hypoxanthine + Ammonia (R01244, EC 3.5.4.2). Catalysed by adenine deaminase: add (NCGM1900_0140).
- Hypoxanthine => IMP. IMP + Diphosphate <=> Hypoxanthine + 5-Phospho-alpha-D-ribose 1-diphosphate (R01132, EC 2.4.2.8). Catalysed by hypoxanthine phosphoribosyltransferase: hpt (NCGM1900_2493).
- dGTP => Deoxyguanosine. dGTP + H2O <=> Deoxyguanosine + Triphosphate (R01856, EC 3.1.5.1). Catalysed by dGTPase: dgt (NCGM1900_1471), NCGM1900_3258.
- dGMP => Deoxyguanosine. dGMP + H2O <=> Deoxyguanosine + Orthophosphate (R01968, EC 3.1.3.5). Catalysed by 5'/3'-nucleotidase: surE.
- Guanine => GMP. GMP + Diphosphate <=> Guanine + 5-Phospho-alpha-D-ribose 1-diphosphate (R01229, EC 2.4.2.22, 2.4.2.8). Catalysed by hypoxanthine phosphoribosyltransferase: hpt; xanthine phosphoribosyltransferase: xpt (NCGM1900_6138).
- dGMP <=> dGDP. ATP + dGMP <=> ADP + dGDP (R02090, EC 2.7.4.8). Catalysed by guanylate kinase: gmk.
- CMP => Cytosine. CMP + H2O <=> Cytosine + D-Ribose 5-phosphate (R00510, EC 3.2.2.10). Catalysed by pyrimidine/purine-5'-nucleotide nucleosidase: NCGM1900_0845.
- Cytosine => Uracil. Cytosine + H2O <=> Uracil + Ammonia (R00974, EC 3.5.4.1). Catalysed by cytosine/creatinine deaminase: codA (NCGM1900_0446).
- Uracil => UMP. UMP + Diphosphate <=> Uracil + 5-Phospho-alpha-D-ribose 1-diphosphate (R00966, EC 2.4.2.9). Catalysed by uracil phosphoribosyltransferase: upp (NCGM1900_5356); pyrimidine operon attenuation protein / uracil phosphoribosyltransferase: pyrR (NCGM1900_0410).
- UMP => Uridine. UMP + H2O <=> Uridine + Orthophosphate (R00963, EC 3.1.3.5). Catalysed by 5'/3'-nucleotidase: surE.
- UMP => Uracil. UMP + H2O <=> Uracil + D-Ribose 5-phosphate (R12955, EC 3.2.2.10). Catalysed by pyrimidine/purine-5'-nucleotide nucleosidase: NCGM1900_0845.
- Uridine <=> Uracil. Uridine + Orthophosphate <=> Uracil + alpha-D-Ribose 1-phosphate (R01876, EC 2.4.2.2). Catalysed by purine/pyrimidine-nucleoside phosphorylase: yaiE.
- CMP => Cytidine. CMP + H2O <=> Cytidine + Orthophosphate (R00511, EC 3.1.3.5). Catalysed by 5'/3'-nucleotidase: surE.
- CMP <=> CDP. ATP + CMP <=> ADP + CDP (R00512, EC 2.7.4.25). Catalysed by CMP/dCMP kinase: cmk (NCGM1900_3140).
- Cytidine <=> Cytosine. Cytidine + Orthophosphate <=> Cytosine + alpha-D-Ribose 1-phosphate (R02296, EC 2.4.2.2). Catalysed by purine/pyrimidine-nucleoside phosphorylase: yaiE.
- dUMP => dUDP. ATP + dUMP <=> ADP + dUDP (R02098, EC 2.7.4.9). Catalysed by dTMP kinase: tmk.
- dUMP => Deoxyuridine. dUMP + H2O <=> Deoxyuridine + Orthophosphate (R02102, EC 3.1.3.5). Catalysed by 5'/3'-nucleotidase: surE.
- dCMP => Deoxycytidine. dCMP + H2O <=> Deoxycytidine + Orthophosphate (R01664, EC 3.1.3.5). Catalysed by 5'/3'-nucleotidase: surE.
- dCMP <=> dCDP. ATP + dCMP <=> ADP + dCDP (R01665, EC 2.7.4.25). Catalysed by CMP/dCMP kinase: cmk.
- dCTP => dUTP. dCTP + H2O <=> dUTP + Ammonia (R02325, EC 3.5.4.13). Catalysed by dCTP deaminase: dcd (NCGM1900_2788).
- dTMP => Thymidine. dTMP + H2O <=> Thymidine + Orthophosphate (R01569, EC 3.1.3.5). Catalysed by 5'/3'-nucleotidase: surE.
- dTMP => Thymine. dTMP + H2O <=> Thymine + 2-Deoxy-D-ribose 1-phosphate (R12956, EC 3.2.2.10). Catalysed by pyrimidine/purine-5'-nucleotide nucleosidase: NCGM1900_0845.
- Thymidine <=> Thymine. Thymidine + Orthophosphate <=> Thymine + 2-Deoxy-D-ribose 1-phosphate (R01570, EC 2.4.2.2). Catalysed by purine/pyrimidine-nucleoside phosphorylase: yaiE.
- dTTP => dTMP. dTTP + H2O <=> dTMP + Diphosphate (R11323, EC 3.6.1.9, 3.6.1.-). Catalysed by nucleoside triphosphate diphosphatase: mazG (NCGM1900_1783); nucleoside triphosphate pyrophosphatase: maf (NCGM1900_2309).
- Adenosine <=> Adenine. Adenosine + Orthophosphate <=> Adenine + alpha-D-Ribose 1-phosphate (R01561, EC 2.4.2.1). Catalysed by purine-nucleoside/S-methyl-5'-thioadenosine phosphorylase / adenosine deaminase: NCGM1900_2381, NCGM1900_5115; purine/pyrimidine-nucleoside phosphorylase: yaiE.
- Xanthine => Xanthosine 5'-phosphate. Xanthosine 5'-phosphate + Diphosphate <=> Xanthine + 5-Phospho-alpha-D-ribose 1-diphosphate (R02142, EC 2.4.2.22, 2.4.2.8). Catalysed by hypoxanthine phosphoribosyltransferase: hpt; xanthine phosphoribosyltransferase: xpt.
- Xanthosine 5'-phosphate => Xanthosine. Xanthosine 5'-phosphate + H2O <=> Xanthosine + Orthophosphate (R02719, EC 3.1.3.5). Catalysed by 5'/3'-nucleotidase: surE.
- Xanthosine <=> Xanthine. Xanthosine + Orthophosphate <=> Xanthine + alpha-D-Ribose 1-phosphate (R02297, EC 2.4.2.1). Catalysed by purine/pyrimidine-nucleoside phosphorylase: yaiE.
- ATP => AMP. ATP + H2O <=> AMP + Diphosphate (R00087, EC 3.6.1.9). Catalysed by nucleoside triphosphate diphosphatase: mazG.
- ATP => dATP. ATP + Formate <=> dATP + CO2 + H2O (R11634, EC 1.1.98.6). Catalysed by ribonucleoside-triphosphate reductase (formate): nrdD (NCGM1900_4566).
- GTP => GMP. GTP + H2O <=> GMP + Diphosphate (R00426, EC 3.6.1.9). Catalysed by nucleoside triphosphate diphosphatase: mazG.
- GTP => dGTP. GTP + Formate <=> dGTP + CO2 + H2O (R11633, EC 1.1.98.6). Catalysed by ribonucleoside-triphosphate reductase (formate): nrdD.
- UTP => UMP. UTP + H2O <=> UMP + Diphosphate (R00662, EC 3.6.1.9, 3.6.1.-). Catalysed by nucleoside triphosphate diphosphatase: mazG; nucleoside triphosphate pyrophosphatase: maf; UTP pyrophosphatase: ygjP (NCGM1900_0573).
- UTP => dUTP. UTP + Formate <=> dUTP + CO2 + H2O (R11635, EC 1.1.98.6). Catalysed by ribonucleoside-triphosphate reductase (formate): nrdD.
- CTP => CMP. CTP + H2O <=> CMP + Diphosphate (R00515, EC 3.6.1.9, 3.6.1.-). Catalysed by nucleoside triphosphate diphosphatase: mazG; nucleoside triphosphate pyrophosphatase: maf.
- CTP => dCTP. CTP + Formate <=> dCTP + CO2 + H2O (R11636, EC 1.1.98.6). Catalysed by ribonucleoside-triphosphate reductase (formate): nrdD.
- XTP => Xanthosine 5'-phosphate. XTP + H2O <=> Xanthosine 5'-phosphate + Diphosphate (R02720, EC 3.6.1.66). Catalysed by XTP/dITP diphosphohydrolase: NCGM1900_0392.
- dIDP <=> dITP. ATP + dIDP <=> ADP + dITP (R03530, EC 2.7.4.6). Catalysed by nucleoside-diphosphate kinase: ndk.
- dITP => 2'-Deoxyinosine 5'-phosphate. dITP + H2O <=> 2'-Deoxyinosine 5'-phosphate + Diphosphate (R03531, EC 3.6.1.66). Catalysed by XTP/dITP diphosphohydrolase: NCGM1900_0392.
- 2'-Deoxyinosine 5'-phosphate => Deoxyinosine. 2'-Deoxyinosine 5'-phosphate + H2O <=> Deoxyinosine + Orthophosphate (R12958, EC 3.1.3.5). Catalysed by 5'/3'-nucleotidase: surE.
- IDP <=> ITP. ATP + IDP <=> ADP + ITP (R00722, EC 2.7.4.6). Catalysed by nucleoside-diphosphate kinase: ndk.
- dAMP <=> dADP. ATP + dAMP <=> ADP + dADP (R01547, EC 2.7.4.3). Catalysed by adenylate kinase: adk.
- dAMP => Deoxyadenosine. dAMP + H2O <=> Deoxyadenosine + Orthophosphate (R02088, EC 3.1.3.5). Catalysed by 5'/3'-nucleotidase: surE.

Name of this pathway: Nucleotide metabolism - Pseudomonas aeruginosa NCGM 1900
KEGG pathway paeb01232
Class: Pathway map

[Modules complete in this genome]
- Adenine ribonucleotide biosynthesis, IMP => ADP,ATP (M00049)
- Guanine ribonucleotide biosynthesis, IMP => GDP,GTP (M00050)
- Pyrimidine ribonucleotide biosynthesis, UMP => UDP/UTP,CDP/CTP (M00052)
- Deoxyribonucleotide biosynthesis, ADP/GDP/CDP/UDP => dATP/dGTP/dCTP/dUTP (M00053)
- Pyrimidine deoxyribonucleotide biosynthesis, UDP => dTTP (M00938)
- Guanine ribonucleotide degradation, GMP => Urate (M00959)
- Adenine ribonucleotide degradation, AMP => Urate (M00958)
